One subsystem of LR_RA_Cellulose (itsamit/BovineGut), a genome-scale metabolic model of an organism or community that the file does not name: 42 reactions and 46 genes.
The model file names no subsystems; reactions are grouped by the subsystem or pathway that their identifiers have in BiGG, VMH, KEGG or MetaCyc, so a group may be only a fragment of its pathway.

reaction | equation | compartment | EC | gene rule | PMID
ATP oxaloacetate carboxy lyase transphosphorylatingphosphoenolpyruvate forming | Oxaloacetate + ATP => CO2 + Phosphoenolpyruvate + ADP | c0ra | 4.1.1.49 | fig|6666666.1104744.peg.1942 | -
ITP oxaloacetate carboxy lyase adding ITP phosphoenolpyruvate forming | ITP + Oxaloacetate <=> IDP + CO2 + Phosphoenolpyruvate | c0ra | 4.1.1.32 | fig|6666666.1104744.peg.1099 | -
2 phospho D glycerate hydro lyase phosphoenolpyruvate forming | 2-Phospho-D-glycerate <=> H2O + Phosphoenolpyruvate | c0ra | 4.2.1.11 | fig|6666666.1104744.peg.3073 | -
ATP pyruvate 2 O phosphotransferase | ATP + Pyruvate => ADP + Phosphoenolpyruvate + H+ | c0ra | 2.7.1.40 | fig|6666666.1104744.peg.4263 | - Closed in the default model.
D-Glyceraldehyde-3-phosphate:NAD+ oxidoreductase(phosphorylating) | NAD + Phosphate + Glyceraldehyde3-phosphate <=> 1,3-Bisphospho-D-glycerate + NADH + H+ | c0ra | 1.2.1.12, 1.2.1.59 | fig|6666666.1104744.peg.667 | -
ATP:3-phospho-D-glycerate 1-phosphotransferase | ATP + 3-Phosphoglycerate <=> ADP + 1,3-Bisphospho-D-glycerate | c0ra | 2.7.2.3 | fig|6666666.1104744.peg.1122 | -
3 phospho D glycerate 1 2 phosphomutase | H+ + 1,3-Bisphospho-D-glycerate <=> DPG | c0ra | 5.4.2.1, 5.4.2.4 | fig|6666666.1104744.peg.3166 | -
GTP oxaloacetate carboxy lyase adding GTPphosphoenolpyruvate forming | GTP + Oxaloacetate => CO2 + GDP + Phosphoenolpyruvate | c0ra | 4.1.1.32 | fig|6666666.1104744.peg.1099 | -
D glyceraldehyde 3 phosphate aldose ketose isomerase | Glyceraldehyde3-phosphate <=> Glycerone-phosphate | c0ra | 5.3.1.1 | fig|6666666.1104744.peg.100 | -
D-Glucose-1-phosphate:D-glucose-1-phosphate 6-phosphotransferase | 2 H+ + 2 Glucose-1-phosphate => alpha-D-glucose-1,6-biphosphate + D-Glucose | c0ra | 2.7.1.41 | fig|6666666.1104744.peg.2354 or fig|6666666.1104744.peg.2347 or fig|6666666.1104744.peg.205 | - Closed in the default model.
protein-N(pi)-phosphohistidine:D-glucose 6-phosphotransferase | D-Glucose + Protein N-pros-phosphohistidine <=> Protein histidine + 6-O-phosphonato-alpha-D-glucopyranose | c0ra | - | - | -
Protein-N(pai)-phosphohistidine:sugar N(pai)-phosphotransferase | D-Glucose + Protein N-pros-phosphohistidine => Protein histidine + D-glucose-6-phosphate | c0ra | 2.7.1.69 | - | - Closed in the default model.
alpha-D-Glucose 6-phosphate ketol-isomerase | D-glucose-6-phosphate <=> beta-D-Glucose 6-phosphate | c0ra | 5.1.3.15, 5.3.1.9 | fig|6666666.1104744.peg.2309 | -
beta-D-Glucose 6-phosphate ketol-isomerase | beta-D-Glucose 6-phosphate <=> D-fructose-6-phosphate | c0ra | 5.3.1.9 | fig|6666666.1104744.peg.2309 | -
alpha-D-Glucose 1-phosphate 1,6-phosphomutase | Glucose-1-phosphate <=> D-glucose-6-phosphate | c0ra | 5.4.2.2, 5.4.2.5 | - | -
2-Phospho-D-glycerate 2,3-phosphomutase | 2-Phospho-D-glycerate <=> 3-Phosphoglycerate | c0ra | 5.4.2.1, 5.4.2.11, 5.4.2.12 | fig|6666666.1104744.peg.98 or fig|6666666.1104744.peg.97 | -
Ethanol:NAD+ oxidoreductase | Ethanol + NAD <=> NADH + H+ + Acetaldehyde | c0ra | 1.1.1.1, 1.1.1.71 | fig|6666666.1104744.peg.3371 or fig|6666666.1104744.peg.3437 or fig|6666666.1104744.peg.3680 or fig|6666666.1104744.peg.3680 or fig|6666666.1104744.peg.3371 or fig|6666666.1104744.peg.3437 | -
ATP oxaloacetate carboxy lyase transphosphorylatingphosphoenolpyruvate forming | Oxaloacetate + ATP => CO2 + Phosphoenolpyruvate + ADP | c0lr | 4.1.1.49 | fig|6666666.1104740.peg.1934 | -
ITP oxaloacetate carboxy lyase adding ITP phosphoenolpyruvate forming | Oxaloacetate + ITP <=> CO2 + Phosphoenolpyruvate + IDP | c0lr | 4.1.1.32 | fig|6666666.1104740.peg.898 | -
ATP pyruvate 2 O phosphotransferase | ATP + Pyruvate <=> ADP + Phosphoenolpyruvate + H+ | c0lr | 2.7.1.40 | fig|6666666.1104740.peg.809 | -
2 phospho D glycerate hydro lyase phosphoenolpyruvate forming | 2-Phospho-D-glycerate <=> H2O + Phosphoenolpyruvate | c0lr | 4.2.1.11 | fig|6666666.1104740.peg.471 | -
Salicin 6-phosphate glucohydrolase | H2O + Salicin-6P => beta-D-Glucose 6-phosphate + Saligenin | c0lr | 3.2.1.86 | fig|6666666.1104740.peg.371 or fig|6666666.1104740.peg.407 or fig|6666666.1104740.peg.175 or fig|6666666.1104740.peg.1760 or fig|6666666.1104740.peg.175 or fig|6666666.1104740.peg.407 or fig|6666666.1104740.peg.371 or fig|6666666.1104740.peg.1760 | -
beta-D-Glucose 6-phosphate ketol-isomerase | beta-D-Glucose 6-phosphate <=> D-fructose-6-phosphate | c0lr | 5.3.1.9 | fig|6666666.1104740.peg.943 | -
ATP beta D glucose 6 phosphotransferase | ATP + beta-D-Glucose <=> ADP + H+ + beta-D-Glucose 6-phosphate | c0lr | 2.7.1.1, 2.7.1.2 | fig|6666666.1104740.peg.2203 | -
alpha-D-Glucose 6-phosphate ketol-isomerase | D-glucose-6-phosphate <=> beta-D-Glucose 6-phosphate | c0lr | 5.1.3.15, 5.3.1.9 | fig|6666666.1104740.peg.943 | -
D-Glyceraldehyde-3-phosphate:NAD+ oxidoreductase(phosphorylating) | NAD + Phosphate + Glyceraldehyde3-phosphate <=> 1,3-Bisphospho-D-glycerate + NADH + H+ | c0lr | 1.2.1.12, 1.2.1.59 | fig|6666666.1104740.peg.468 | -
ATP:3-phospho-D-glycerate 1-phosphotransferase | ATP + 3-Phosphoglycerate <=> ADP + 1,3-Bisphospho-D-glycerate | c0lr | 2.7.2.3 | fig|6666666.1104740.peg.469 | -
3 phospho D glycerate 1 2 phosphomutase | H+ + 1,3-Bisphospho-D-glycerate <=> DPG | c0lr | 5.4.2.1, 5.4.2.4 | fig|6666666.1104740.peg.2071 | -
GTP oxaloacetate carboxy lyase adding GTPphosphoenolpyruvate forming | GTP + Oxaloacetate => CO2 + GDP + Phosphoenolpyruvate | c0lr | 4.1.1.32 | fig|6666666.1104740.peg.898 | -
(S)-Lactate:NAD+ oxidoreductase | NAD + L-Lactate <=> NADH + Pyruvate + H+ | c0lr | 1.1.1.27 | fig|6666666.1104740.peg.2034 or fig|6666666.1104740.peg.1623 or fig|6666666.1104740.peg.2034 or fig|6666666.1104740.peg.1623 | -
pyruvate:ferredoxin 2-oxidoreductase (CoA-acetylating) | 2 Oxidizedferredoxin + CoA + Pyruvate <=> 2 Reducedferredoxin + CO2 + Acetyl-CoA + H+ | c0lr | 1.2.7.-, 1.2.7.1 | - | -
Acetate:CoA ligase (ADP-forming) | ADP + Acetyl-CoA + Phosphate => ATP + CoA + Acetate | c0lr | 6.2.1.13 | - | -
Acetaldehyde:NADP+ oxidoreductase | H2O + NADP + Acetaldehyde <=> NADPH + Acetate + 2 H+ | c0lr | 1.2.1.3, 1.2.1.4, 1.2.1.5 | - | -
D glyceraldehyde 3 phosphate aldose ketose isomerase | Glyceraldehyde3-phosphate <=> Glycerone-phosphate | c0lr | 5.3.1.1 | fig|6666666.1104740.peg.470 | -
Arbutin 6-phosphate glucohydrolase | H2O + Arbutin-6P => Quinol + beta-D-Glucose 6-phosphate | c0lr | 3.2.1.86 | fig|6666666.1104740.peg.1760 or fig|6666666.1104740.peg.371 or fig|6666666.1104740.peg.407 or fig|6666666.1104740.peg.175 or fig|6666666.1104740.peg.407 or fig|6666666.1104740.peg.371 or fig|6666666.1104740.peg.175 or fig|6666666.1104740.peg.1760 | -
2-Phospho-D-glycerate 2,3-phosphomutase | 2-Phospho-D-glycerate <=> 3-Phosphoglycerate | c0lr | 5.4.2.1, 5.4.2.11, 5.4.2.12 | fig|6666666.1104740.peg.1552 or fig|6666666.1104740.peg.498 or fig|6666666.1104740.peg.1416 or fig|6666666.1104740.peg.794 or fig|6666666.1104740.peg.1808 | -
Ethanol:NAD+ oxidoreductase | Ethanol + NAD <=> NADH + H+ + Acetaldehyde | c0lr | 1.1.1.1, 1.1.1.71 | fig|6666666.1104740.peg.1532 or fig|6666666.1104740.peg.1872 or fig|6666666.1104740.peg.721 or fig|6666666.1104740.peg.721 or fig|6666666.1104740.peg.1872 or fig|6666666.1104740.peg.1532 | -
alpha-D-Glucose 1-phosphate 1,6-phosphomutase | Glucose-1-phosphate <=> D-glucose-6-phosphate | c0lr | 5.4.2.2, 5.4.2.5 | fig|6666666.1104740.peg.331 | -
D glucose 1 epimerase | D-Glucose <=> beta-D-Glucose | c0lr | 5.1.3.3 | fig|6666666.1104740.peg.7 | -
Protein-N(pai)-phosphohistidine:sugar N(pai)-phosphotransferase | D-Glucose + Protein N-pros-phosphohistidine => Protein histidine + D-glucose-6-phosphate | c0lr | 2.7.1.69 | - | -
pyruvate thiamin diphosphate acetaldehydetransferase decarboxylating | Pyruvate + TPP + H+ => 2-Hydroxyethyl-ThPP + CO2 | c0ra | 1.2.4.1, 2.2.1.6, 4.1.1.1 | (fig|6666666.1104744.peg.526) and (fig|6666666.1104744.peg.524 or fig|6666666.1104744.peg.644) | -
rxn00544 | 2-Hydroxyethyl-ThPP => TPP + Acetaldehyde | c0ra | 4.1.1.1 | - | -

Subsystem: Glycolysis / Gluconeogenesis